filtered-Reactions.tbl (DriesClose/Validation-PaRMMoSaHN): phenylethanol biosynthesis
Organism: an organism or community that the file does not name
17 reactions and 6 genes.

- NAD + Ethanol <-> H+ + NADH + Acetaldehyde in the cytosol. Ethanol:NAD+ oxidoreductase (EC 1.1.1.1), encoded by OCPOBL_06535 or OCPOBL_08295 or OCPOBL_15640. KEGG R00754; MetaNetX MNXR95725.
- NAD + Glycerol <-> H+ + NADH + D-Glyceraldehyde in the cytosol. Glycerol:NAD+ oxidoreductase (EC 1.1.1.1), encoded by OCPOBL_02805 or OCPOBL_03470 or OCPOBL_06535 or OCPOBL_08295 or OCPOBL_15640. KEGG R01036; MetaNetX MNXR95709.
- NAD + Retinol <-> H+ + NADH + Retinal in the cytosol. Retinol:NAD+ oxidoreductase (EC 1.1.1.1), encoded by OCPOBL_06535 or OCPOBL_08295 or OCPOBL_15640. KEGG R02124; MetaNetX MNXR103439.
- H+ + NADH + Propanal <-> NAD + Optal in the cytosol. Propane-1,3-diol:NAD+ 1-oxidoreductase (EC 1.1.1.1), encoded by OCPOBL_06535 or OCPOBL_08295 or OCPOBL_10960 or OCPOBL_15640. KEGG R02377; MetaNetX MNXR95727.
- NAD + 2-phenylethanol <-> H+ + NADH + alpha-Tolualdehyde in the cytosol. Phenylethylalcohol:NAD+ oxidoreductase (EC 1.1.1.1), encoded by OCPOBL_06535 or OCPOBL_08295 or OCPOBL_15640. KEGG R02611; MetaNetX MNXR95722.
- NAD + Tyrosol <-> H+ + NADH + 4-Hydroxyphenylacetaldehyde in the cytosol. 4-Hydroxyphenylethanol:NAD+ oxidoreductase (EC 1.1.1.1), encoded by OCPOBL_06535 or OCPOBL_08295 or OCPOBL_15640. KEGG R04304; MetaNetX MNXR108795.
- NAD + 5beta-Cholestane-3alpha,7alpha,26-triol <-> H+ + NADH + 3alpha,7alpha-Dihydroxy-5beta-cholestan-26-al in the cytosol. rxn03282 (EC 1.1.1.1), encoded by OCPOBL_06535 or OCPOBL_08295 or OCPOBL_15640. KEGG R04805; MetaNetX MNXR109129.
- NAD + 3,4-Dihydroxyphenylethyleneglycol <-> H+ + NADH + 3,4-Dihydroxymandelaldehyde in the cytosol. 3,4-Dihydroxyphenylethyleneglycol:NAD+ oxidoreductase (EC 1.1.1.1), encoded by OCPOBL_06535 or OCPOBL_08295 or OCPOBL_15640. KEGG R04880; MetaNetX MNXR94833.
- NAD + Isoamyl alcohol <-> H+ + NADH + 3-Methylbutanal in the cytosol. 3-Methylbutanol:NAD(P) oxidoreductase (EC 1.1.1.1), encoded by OCPOBL_06535 or OCPOBL_08295 or OCPOBL_15640. MetaNetX MNXR95720.
- NAD + 1-Naphthalenemethanol <-> H+ + NADH + 1-Naphthaldehyde in the cytosol. 1-hydroxymethylnaphthalene:NAD+ oxidoreductase (EC 1.1.1.1), encoded by OCPOBL_06535 or OCPOBL_08295 or OCPOBL_15640. KEGG R06917; MetaNetX MNXR110642.
- NAD + (2-Naphthyl)methanol <-> H+ + NADH + 2-Naphthaldehyde in the cytosol. (2-naphthyl)methanol:NAD+ oxidoreductase (EC 1.1.1.1), encoded by OCPOBL_06535 or OCPOBL_08295 or OCPOBL_15640. KEGG R06927; MetaNetX MNXR110652.
- H+ + NADH + Chloral hydrate -> H2O + NAD + Trichloroethanol in the cytosol. Trichloroethanol:NAD+ oxidoreductase (EC 1.1.1.1), encoded by OCPOBL_06535 or OCPOBL_08295 or OCPOBL_15640. KEGG R07105; MetaNetX MNXR110813.
- H+ + NADH + Aldophosphamide <-> NAD + Alcophosphamide in the cytosol. alcophosphamide:NAD+ oxidoreductase (EC 1.1.1.1), encoded by OCPOBL_06535 or OCPOBL_08295 or OCPOBL_15640. KEGG R08281; MetaNetX MNXR111836.
- NAD + 2-Phenyl-1,3-propanediol monocarbamate <-> H+ + NADH + 3-Carbamoyl-2-phenylpropionaldehyde in the cytosol. 2-phenyl-1,3-propanediol monocarbamate:NAD+ oxidoreductase (EC 1.1.1.1), encoded by OCPOBL_06535 or OCPOBL_08295 or OCPOBL_15640. KEGG R08306; MetaNetX MNXR111858.
- NAD + 4-Hydroxy-5-phenyltetrahydro-1,3-oxazin-2-one <-> H+ + NADH + 5-Phenyl-1,3-oxazinane-2,4-dione in the cytosol. 4-hydroxy-5-phenyltetrahydro-1,3-oxazin-2-one:NAD+ oxidoreductase (EC 1.1.1.1), encoded by OCPOBL_06535 or OCPOBL_08295 or OCPOBL_15640. KEGG R08310; MetaNetX MNXR111862.
- NAD + trans-3-Chloro-2-propene-1-ol <-> H+ + NADH + 3-Chloroallyl aldehyde in the cytosol. trans-3-Chloro-2-propene-1-ol:NAD+ oxidoreductase (EC 1.1.1.1), encoded by OCPOBL_06535 or OCPOBL_08295 or OCPOBL_15640. KEGG R05233; MetaNetX MNXR109409.
- NAD + cis-3-Chloro-2-propene-1-ol <-> H+ + NADH + cis-3-Chloroallyl aldehyde in the cytosol. cis-3-Chloro-2-propene-1-ol:NAD+ oxidoreductase (EC 1.1.1.1), encoded by OCPOBL_06535 or OCPOBL_08295 or OCPOBL_15640. KEGG R05234; MetaNetX MNXR109410.